A KEGG organism pathway
Organism: Mycoplasma feriruminatoris (Prokaryotes > Bacteria > Mycoplasmatota > Mycoplasma)
The steps and any description are KEGG's general ones. This genome's genes are matched to them by orthology.

Reactions
  2-Oxoglutarate => Succinyl-CoA. 2-Oxoglutarate + CoA + NAD+ <=> Succinyl-CoA + CO2 + NADH + H+ (R08549, EC 1.2.1.105). Catalysed by dihydrolipoyl dehydrogenase: D500_00411, lpdA (D500_00677).
  2-Oxoadipate => Glutaryl-CoA. 2-Oxoadipate + CoA + NAD+ <=> Glutaryl-CoA + CO2 + NADH + H+ (R01933, EC 1.2.1.-). Catalysed by dihydrolipoyl dehydrogenase: D500_00411, lpdA.
  Pyruvate => Acetyl-CoA. Pyruvate + CoA + NAD+ <=> Acetyl-CoA + CO2 + NADH + H+ (R00209, EC 1.2.1.104). Catalysed by pyruvate dehydrogenase E1 component subunit alpha: pdhA (D500_00680); pyruvate dehydrogenase E1 component subunit beta: pdhB (D500_00679); dihydrolipoyl dehydrogenase: D500_00411, lpdA; pyruvate dehydrogenase E2 component (dihydrolipoyllysine-residue acetyltransferase): pdhC (D500_00678).
  3-Methyl-2-oxobutanoic acid => 2-Methylpropanoyl-CoA. 3-Methyl-2-oxobutanoic acid + CoA + NAD+ <=> 2-Methylpropanoyl-CoA + CO2 + NADH + H+ (R01210, EC 1.2.1.25). Catalysed by dihydrolipoyl dehydrogenase: D500_00411, lpdA.
  (S)-3-Methyl-2-oxopentanoic acid => (S)-2-Methylbutanoyl-CoA. (S)-3-Methyl-2-oxopentanoic acid + CoA + NAD+ <=> (S)-2-Methylbutanoyl-CoA + CO2 + NADH + H+ (R03171, EC 1.2.1.25). Catalysed by dihydrolipoyl dehydrogenase: D500_00411, lpdA.
  4-Methyl-2-oxopentanoate => 3-Methylbutanoyl-CoA. 4-Methyl-2-oxopentanoate + CoA + NAD+ <=> 3-Methylbutanoyl-CoA + CO2 + NADH + H+ (R01651, EC 1.2.1.25). Catalysed by dihydrolipoyl dehydrogenase: D500_00411, lpdA.

This pathway is 2-Oxocarboxylic acid metabolism - Mycoplasma feriruminatoris.
KEGG pathway mfer01210
Class: Pathway map

2-Oxocarboxylic acids, also called 2-oxo acids and alpha-keto acids, are the most elementary set of metabolites that includes pyruvate (2-oxopropanoate), 2-oxobutanoate, oxaloacetate (2-oxosuccinate) and 2-oxoglutarate. This diagram illustrates the architecture of chain extension and modification reaction modules for 2-oxocarboxylic acids. The chain extension module RM001 is a tricarboxylic pathway where acetyl-CoA derived carbon is used to extend the chain length by one. The chain modification modules RM002 (including RM032) and RM033, together with a reductive amination step (RC00006 or RC00036), generate basic and branched-chain amino acids, respectively. The modification module RM030 is used in the biosynthesis of glucosinolates, a class of plant secondary metabolites, for conversion to oxime followed by addition of thio-glucose moiety. Furthermore, the chain extension from 2-oxoadipate to 2-oxosuberate is followed by coenzyme B biosynthesis in methonogenic archaea.

Modules complete in this genome
  Pyruvate oxidation, pyruvate => acetyl-CoA (M00307)
